One subsystem of iRC1080-Chapman2 (AaronGao95/MNA), a genome-scale metabolic model of an organism or community that the file does not name: 18 reactions and 16 genes.

reaction | equation | compartment | EC | gene rule | PMID
O3-Acetyl-L-serine acetate-lyase (adding hydrogen sulfide), chloroplast | O-Acetyl-L-serine + Selenide <=> Acetate + 2 H+ + Selenocysteine | chloroplast | 2.5.1.47 | CRv4_Au5.s16.g6764.t1 or CRv4_Au5.s16.g6764.t2 or CRv4_Au5.s3.g10608.t1 | -
O-Acetylhomoserine succinate-lyase (adding cysteine), chloroplast | O-Acetyl-L-homoserine + Selenocysteine => Acetate + Selenocystathionine | chloroplast | 2.5.1.48 | CRv4_Au5.s60.g12367.t1 | -
Selenocystathionine L-homocysteine-lyase (deaminating), chloroplast | H2O + Selenocystathionine => H+ + Ammonium + Pyruvate + Selenohomocysteine | chloroplast | 4.4.1.8 | CRv4_Au5.s16.g6444.t1 | -
O-Phosphorylhomoserine succinate-lyase (adding cysteine), chloroplast | H+ + O-Phospho-L-homoserine + Selenocysteine => Phosphate + Selenocystathionine | chloroplast | 2.5.1 | CRv4_Au5.s60.g12367.t1 | -
O-Succinyl-L-homoserine succinate-lyase (adding cysteine), chloroplast | Selenocysteine + O-Succinyl-L-homoserine => Selenocystathionine + Succinate | chloroplast | 2.5.1.48 | CRv4_Au5.s60.g12367.t1 | -
Se-Adenosylselenohomocysteine hydrolase | H2O + Se-Adenosylselenohomocysteine <=> Adenosine + H+ + Selenohomocysteine | cytosol | 3.3.1.1 | CRv4_Au5.s3.g11226.t1 | -
Selenite:ferredoxin oxidoreductase, cytosol | 6 Reduced ferredoxin + Selenite => 6 Oxidized ferredoxin + 6 H+ + 3 H2O + Selenide | cytosol | 1.8.7.1 | (CRv4_Au5.s8.g14777.t1 and CRv4_Au5.s1.g1092.t1) or (CRv4_Au5.s8.g14777.t1 and CRv4_Au5.s12.g2838.t1) or (CRv4_Au5.s8.g14777.t1 and CRv4_Au5.s6.g13230.t1) | -
O3-Acetyl-L-serine acetate-lyase (adding hydrogen sulfide), cytosol | O-Acetyl-L-serine + Selenide <=> Acetate + 2 H+ + Selenocysteine | cytosol | 2.5.1.47 | CRv4_Au5.s16.g6345.t1 or CRv4_Au5.s16.g6764.t1 or CRv4_Au5.s16.g6764.t2 or CRv4_Au5.s3.g10608.t1 or CRv4_Au5.s8.g14815.t1 | -
O-Acetylhomoserine succinate-lyase (adding cysteine), cytosol | O-Acetyl-L-homoserine + Selenocysteine => Acetate + Selenocystathionine | cytosol | 2.5.1.48 | CRv4_Au5.s60.g12367.t1 | -
Selenocystathionine L-homocysteine-lyase (deaminating), cytosol | H2O + Selenocystathionine => H+ + Ammonium + Pyruvate + Selenohomocysteine | cytosol | 4.4.1.8 | CRv4_Au5.s16.g6444.t1 | -
O-Phosphorylhomoserine succinate-lyase (adding cysteine), cytosol | H+ + O-Phospho-L-homoserine + Selenocysteine => Phosphate + Selenocystathionine | cytosol | 2.5.1 | CRv4_Au5.s60.g12367.t1 | -
Selenocysteine reductase | H+ + Pyridoxine phosphate + Selenocysteine => L-Alanine + Pyridoxal phosphate + Selenide | cytosol | - | CRv4_Au5.s12.g3579.t1 | -
O-Succinyl-L-homoserine succinate-lyase (adding cysteine), cytosol | Selenocysteine + O-Succinyl-L-homoserine => Selenocystathionine + Succinate | cytosol | 2.5.1.48 | CRv4_Au5.s60.g12367.t1 | -
Selenite:ferredoxin oxidoreductase, mitochondria | 6 Reduced ferredoxin + Selenite => 6 Oxidized ferredoxin + 6 H+ + 3 H2O + Selenide | mitochondria | 1.8.7.1 | CRv4_Au5.s8.g14777.t1 and CRv4_Au5.s12.g4262.t1 | -
O3-Acetyl-L-serine acetate-lyase (adding hydrogen sulfide), mitochondria | O-Acetyl-L-serine + Selenide <=> Acetate + 2 H+ + Selenocysteine | mitochondria | 2.5.1.47 | CRv4_Au5.s16.g6764.t1 or CRv4_Au5.s16.g6764.t2 or CRv4_Au5.s3.g10608.t1 or CRv4_Au5.s8.g14815.t1 | -
selenide, water dikinase | ATP + H2O + Selenide => AMP + 2 H+ + Phosphate + Selenophosphate | mitochondria | 2.7.9.3 | - | -
Selenocysteine synthase | Selenophosphate + L-Seryl-tRNA(Sec) => Phosphate + L-Selenocysteinyl-tRNA(Sec) | mitochondria | 2.9.1.1 | - | -
selenocysteine---tRNA ligase | ATP + L-Serine + tRNA(Sec) => AMP + Diphosphate + L-Seryl-tRNA(Sec) | mitochondria | 6.1.1.11 | CRv4_Au5.s2.g8460.t1 or CRv4_Au5.s3.g10935.t1 | -

Genes: CRv4_Au5.s60.g12367.t1, CRv4_Au5.s16.g6345.t1, CRv4_Au5.s16.g6764.t1, CRv4_Au5.s16.g6764.t2, CRv4_Au5.s3.g10608.t1, CRv4_Au5.s8.g14815.t1, CRv4_Au5.s3.g11226.t1, CRv4_Au5.s12.g3579.t1, CRv4_Au5.s16.g6444.t1, CRv4_Au5.s8.g14777.t1, CRv4_Au5.s1.g1092.t1, CRv4_Au5.s12.g2838.t1, CRv4_Au5.s6.g13230.t1, CRv4_Au5.s12.g4262.t1, CRv4_Au5.s2.g8460.t1, CRv4_Au5.s3.g10935.t1

Subsystem: Selenoamino acid metabolism